Sphingomonas sp. Leaf34 (dtriadis/ModelSEEDpy): genome-scale metabolic model of Sphingomonas sp. Leaf34
File GCF_001421805.1.RAST.mdl in the GitHub repository dtriadis/ModelSEEDpy.

The model has 1341 reactions, 1232 metabolites and 815 genes. Metabolites by compartment: cytosol 1115, extracellular 117.
The model file names no subsystems; reactions are grouped by the subsystem or pathway that their identifiers have in BiGG, VMH, KEGG or MetaCyc, so a group may be only a fragment of its pathway.

Subsystems (reactions, genes):
- Reactions with no subsystem: 324, 223
- Exchange and demand reactions: 121, 0
- Transport: 117, 91
- Purine metabolism: 62, 43
- Pyrimidine metabolism: 41, 31
- Porphyrin and chlorophyll metabolism: 35, 30
- Fatty acid biosynthesis: 32, 17
- Arginine and proline metabolism: 27, 27
- Valine, leucine and isoleucine degradation: 23, 20
- Glycine, serine and threonine metabolism: 23, 30
- Phenylalanine, tyrosine and tryptophan biosynthesis: 20, 19
- Fatty acid elongation: 19, 11
- Glycolysis / Gluconeogenesis: 18, 23
- Pentose and glucuronate interconversions: 18, 17
- Pentose phosphate pathway: 18, 18
- Cysteine and methionine metabolism: 17, 18
- Ubiquinone and other terpenoid-quinone biosynthesis: 17, 7
- Folate biosynthesis: 16, 16
- Galactose metabolism: 16, 12
- Nicotinate and nicotinamide metabolism: 15, 15
- Lysine biosynthesis: 15, 11
- Alanine, aspartate and glutamate metabolism: 14, 19
- Valine, leucine and isoleucine biosynthesis: 14, 9
- Glyoxylate and dicarboxylate metabolism: 14, 14
- Pantothenate and CoA biosynthesis: 13, 8
- Histidine metabolism: 12, 13
- Fatty Acid Degradation: 12, 16
- Amino sugar and nucleotide sugar metabolism: 12, 9
- Starch and sucrose metabolism: 11, 17
- Citrate cycle (TCA cycle): 11, 11
- Pyruvate metabolism: 10, 14
- Vitamin B6 metabolism: 10, 7
- Riboflavin metabolism: 10, 7
- One carbon pool by folate: 10, 8
- Benzoate degradation: 9, 7
- Terpenoid backbone biosynthesis: 9, 5
- biotin biosynthesis I: 8, 6
- Glutathione metabolism: 7, 9
- Peptidoglycan biosynthesis: 7, 5
- Streptomycin biosynthesis: 7, 7
- Thiamine metabolism: 7, 6
- Phenylalanine metabolism: 7, 11
- Biotin metabolism: 6, 4
- molybdenum cofactor biosynthesis: 6, 5
- Methane metabolism: 5, 4
- Glycerophospholipid metabolism: 5, 3
- Carotenoid biosynthesis: 4, 2
- beta-Alanine metabolism: 4, 3
- Tryptophan metabolism: 4, 1
- Nitrogen metabolism: 4, 4
- Sulfur metabolism: 4, 5
- superpathway of chorismate metabolism: 4, 3
- Lipopolysaccharide biosynthesis: 3, 4
- Fructose and mannose metabolism: 3, 3
- Tyrosine metabolism: 3, 4
- Carbon fixation in photosynthetic organisms: 3, 3
- D-Glutamine and D-glutamate metabolism: 3, 4
- adenosylcobalamin biosynthesis II (aerobic): 3, 5
- Synthesis and degradation of ketone bodies: 3, 4
- Glycerolipid metabolism: 3, 6
- glycerol-3-phosphate to cytochrome bo oxidase electron transfer: 2, 1
- Inositol phosphate metabolism: 2, 1
- D-Alanine metabolism: 2, 3
- Propanoate metabolism: 2, 5
- aerobic respiration I (cytochrome c): 2, 9
- long-chain fatty acid activation: 2, 6
- bis(guanylyl molybdenum cofactor) biosynthesis: 2, 1
- superpathway of (Kdo)2-lipid A biosynthesis: 1, 1
- (aminomethyl)phosphonate degradation: 1, 1
- Taurine and hypotaurine metabolism: 1, 1
- 2-deoxy-D-glucose 6-phosphate degradation: 1, 1
- sporopollenin precursors biosynthesis: 1, 1
- Cyanoamino acid metabolism: 1, 1
- L-lysine biosynthesis I: 1, 1
- glycerol degradation I: 1, 1
- 1,3-propanediol biosynthesis (engineered): 1, 3
- superoxide radicals degradation: 1, 2
- TCA cycle VII (acetate-producers): 1, 1
- rubber biosynthesis: 1, 1
- formaldehyde oxidation II (glutathione-dependent): 1, 1
- heterolactic fermentation: 1, 1
- Geraniol degradation: 1, 1
- Butanoate metabolism: 1, 6
- Biosynthesis of unsaturated fatty acids: 1, 1
- pyruvate to cytochrome bo oxidase electron transfer: 1, 1
- L-valine degradation I: 1, 1
- Carbon fixation pathways in prokaryotes: 1, 2
- Caprolactam degradation: 1, 1
- trehalose biosynthesis I: 1, 1
- Flavonoid biosynthesis: 1, 1
- Aminobenzoate degradation: 1, 2
- superpathway of histidine, purine, and pyrimidine biosynthesis: 1, 1
- 9-decynoate biosynthesis: 1, 2
- pentose phosphate pathway (oxidative branch) I: 1, 2
- Sphingolipid metabolism: 1, 1
- thiazole biosynthesis II (aerobic bacteria): 1, 1
- cytidylyl molybdenum cofactor biosynthesis: 1, 1
- pyruvate fermentation to acetate and lactate I: 1, 5
- ethylmalonyl-CoA pathway: 1, 1
- ATP biosynthesis: 1, 9
- nitrate reduction I (denitrification): 1, 1
- thiamine diphosphate biosynthesis I (E. coli): 1, 2
- biotin biosynthesis II: 1, 1
- guanylyl molybdenum cofactor biosynthesis: 1, 1
- arsenic detoxification (yeast): 1, 1
- superpathway of L-methionine biosynthesis (by sulfhydrylation): 1, 1
- methylerythritol phosphate pathway I: 1, 1
- lipoate biosynthesis and incorporation III (Bacillus): 1, 1
- Entner-Doudoroff pathway III (semi-phosphorylative): 1, 1
- thioredoxin pathway: 1, 4
- glycogen degradation I: 1, 1
- Lysine degradation: 1, 0
- aminopropanol phosphate biosynthesis II: 1, 0
- L-lysine degradation VII: 1, 0
- poly(ribitol phosphate) wall teichoic acid biosynthesis I (B. subtilis): 1, 0
- enterobacterial common antigen biosynthesis: 1, 0

Biomass reaction GramNegativeBiomass: 0.0185166 DNA + 0.520917 Protein + 0.0580167 mRNA + 0.00665309 CoA + 0.00665309 ACP + 0.00665309 NAD + 0.00665309 NADP + 0.00665309 K+ + 0.00665309 Mg + 0.00665309 fe3 + 0.00665309 Ca2+ + 0.00665309 Cl- + 0.00665309 Co2+ + 0.00665309 Cu2+ + 0.00665309 FAD + 0.00665309 Fe2+ + 0.00665309 Mn2+ + 0.00665309 Sulfate + 0.00665309 Zn2+ + 0.00665309 Pyridoxal phosphate + 0.00665309 Riboflavin + 0.00665309 S-Adenosyl-L-methionine + 0.00665309 10-Formyltetrahydrofolate + 0.00665309 Tetrahydrofolate + 0.00665309 5-Methyltetrahydrofolate + 0.00665309 GSH + 0.00665309 Heme + 0.00665309 Siroheme + 0.00665309 Spermidine + 0.00665309 Putrescine + 0.00665309 TPP + 0.00665309 Ubiquinone-8 + 0.00665309 2-Demethylmenaquinone 8 + 0.00665309 Menaquinone 8 + 0.00665309 Calomide + 0.00665309 BIOT + 0.00665309 FMN + 0.00665309 UDP-N-acetylglucosamine + 0.0225795 Stearoylcardiolipin (B. subtilis) + 0.0225795 Phosphatidylglycerol dioctadecanoyl + 0.0225795 phosphatidylethanolamine dioctadecanoyl + 0.00300115 Stearoyllipoteichoic acid (n=24), linked, unsubstituted + 0.00300115 Stearoyllipoteichoic acid (n=24), linked, glucose substituted + 0.00300115 Stearoyllipoteichoic acid (n=24), linked, N-acetyl-D-glucosamine + 0.00300115 Stearoyllipoteichoic acid (n=24), linked, D-alanine substituted + 0.00300115 glycerol teichoic acid (n=45), linked, unsubstituted + 0.00300115 glycerol teichoic acid (n=45), linked, D-ala substituted + 0.00300115 glycerol teichoic acid (n=45), linked, glucose substituted + 0.00300115 tcam + 0.00300115 Bactoprenyl diphosphate + 0.00300115 Peptidoglycan polymer (n subunits) + 40 ATP + 40 H2O => 0.00665309 apo-ACP + 39.9933 Phosphate + 0.00665309 Dimethylbenzimidazole + 0.00665309 Cobinamide + 0.0120046 Peptidoglycan polymer (n-1 subunits) + 40 ADP + 40 H+ + Biomass